Pathway: Biosynthesis of cofactors - Wolbachia endosymbiont of Ostrinia scapulalis
KEGG pathway wek01240
Organism: Wolbachia endosymbiont of Ostrinia scapulalis (Prokaryotes > Bacteria > Alphaproteobacteria > Wolbachia)
The steps and any description are KEGG's general ones. This genome's genes are matched to them by orthology.
Class: Pathway map

[Pyrimidine ribonucleotide biosynthesis, UMP => UDP/UTP,CDP/CTP (module M00052, complete in this genome)]
Step 1: UMP <=> UDP. ATP + UMP <=> ADP + UDP (R00158, EC 2.7.4.22). Catalysed by uridylate kinase: pyrH (M1L26_000418).
Step 2: UDP <=> UTP. ATP + UDP <=> ADP + UTP (R00156, EC 2.7.4.6). Catalysed by nucleoside-diphosphate kinase: ndk (M1L26_001090).
Step 3: UTP => CTP. ATP + UTP + Ammonia <=> ADP + Orthophosphate + CTP (R00571, EC 6.3.4.2). Catalysed by CTP synthase: M1L26_000407. Alternatively: ATP + UTP + L-Glutamine + H2O <=> ADP + Orthophosphate + CTP + L-Glutamate (R00573, EC 6.3.4.2). Catalysed by CTP synthase: M1L26_000407.
Step 4: CTP <=> CDP. ATP + CDP <=> ADP + CTP (R00570, EC 2.7.4.6). Catalysed by nucleoside-diphosphate kinase: ndk.

[Adenine ribonucleotide biosynthesis, IMP => ADP,ATP (module M00049, complete in this genome)]
Step 1: IMP => N6-(1,2-Dicarboxyethyl)-AMP. GTP + IMP + L-Aspartate <=> GDP + Orthophosphate + N6-(1,2-Dicarboxyethyl)-AMP (R01135, EC 6.3.4.4). Catalysed by adenylosuccinate synthase: M1L26_000465.
Step 2: N6-(1,2-Dicarboxyethyl)-AMP => AMP. N6-(1,2-Dicarboxyethyl)-AMP <=> Fumarate + AMP (R01083, EC 4.3.2.2). Catalysed by adenylosuccinate lyase: M1L26_000895.
Step 3: AMP => ADP. ATP + AMP <=> 2 ADP (R00127, EC 2.7.4.3). Catalysed by adenylate kinase: M1L26_000365.
Step 4: ADP => ATP. ATP + NDP <=> ADP + Nucleoside triphosphate (R00331, EC 2.7.4.6). Catalysed by nucleoside-diphosphate kinase: ndk.

[Lipoic acid biosynthesis, plants and bacteria, octanoyl-ACP => dihydrolipoyl-E2/H (module M00881, complete in this genome)]
Step 1: Octanoyl-[acp] => [Lipoyl-carrier protein E2]-N6-octanoyl-L-lysine. Octanoyl-[acp] + Lipoyl-carrier protein E2 <=> [Lipoyl-carrier protein E2]-N6-octanoyl-L-lysine + Acyl-carrier protein (R12427, EC 2.3.1.181). Catalysed by lipoyl(octanoyl) transferase: lipB (M1L26_000903).
Step 2: [Lipoyl-carrier protein E2]-N6-octanoyl-L-lysine => Enzyme N6-(dihydrolipoyl)lysine. [Lipoyl-carrier protein E2]-N6-octanoyl-L-lysine + [Fe-S] cluster scaffold protein carrying a [4Fe-4S]2+ cluster + 2 S-Adenosyl-L-methionine + 2 Reduced [2Fe-2S] ferredoxin + 8 H+ <=> Enzyme N6-(dihydrolipoyl)lysine + [Fe-S] cluster scaffold protein + 2 Hydrogen sulfide + 4 Fe2+ + 2 L-Methionine + 2 5'-Deoxyadenosine + 2 Oxidized [2Fe-2S] ferredoxin (R12423, EC 2.8.1.8). Catalysed by lipoyl synthase: lipA (M1L26_000598).
Step 3: From the substrate of step 1: Octanoyl-[acp] => [Glycine cleavage system H]-N6-octanoyl-L-lysine. Octanoyl-[acp] + Glycine cleavage system H <=> [Glycine cleavage system H]-N6-octanoyl-L-lysine + Acyl-carrier protein (R12428, EC 2.3.1.181). Catalysed by lipoyl(octanoyl) transferase: lipB.
Step 4: [Glycine cleavage system H]-N6-octanoyl-L-lysine => Dihydrolipoylprotein. [Glycine cleavage system H]-N6-octanoyl-L-lysine + [Fe-S] cluster scaffold protein carrying a [4Fe-4S]2+ cluster + 2 S-Adenosyl-L-methionine + 2 Reduced [2Fe-2S] ferredoxin + 8 H+ <=> Dihydrolipoylprotein + [Fe-S] cluster scaffold protein + 2 Hydrogen sulfide + 4 Fe2+ + 2 L-Methionine + 2 5'-Deoxyadenosine + 2 Oxidized [2Fe-2S] ferredoxin (R12424, EC 2.8.1.8). Catalysed by lipoyl synthase: lipA.

[Glutathione biosynthesis, glutamate => glutathione (module M00118, complete in this genome)]
Step 1: L-Glutamate => gamma-L-Glutamyl-L-cysteine. ATP + L-Glutamate + L-Cysteine <=> ADP + Orthophosphate + gamma-L-Glutamyl-L-cysteine (R00894, EC 6.3.2.2). Catalysed by glutamate---cysteine ligase: gshA (M1L26_001094).
Step 2: gamma-L-Glutamyl-L-cysteine => Glutathione. ATP + gamma-L-Glutamyl-L-cysteine + Glycine <=> ADP + Orthophosphate + Glutathione (R00497, EC 6.3.2.3). Catalysed by glutathione synthase: gshB (M1L26_000069).

[Riboflavin biosynthesis, plants and bacteria, GTP => riboflavin/FMN/FAD (module M00125, partly present)]
Step 1: GTP => 2,5-Diamino-6-(5-phospho-D-ribosylamino)pyrimidin-4(3H)-one. GTP + 4 H2O <=> Formate + 2,5-Diamino-6-(5-phospho-D-ribosylamino)pyrimidin-4(3H)-one + 2 Orthophosphate (R00425, EC 3.5.4.25). Catalysed by GTP cyclohydrolase II: M1L26_000427.
Step 2: 2,5-Diamino-6-(5-phospho-D-ribosylamino)pyrimidin-4(3H)-one => 5-Amino-6-(5'-phosphoribosylamino)uracil. 2,5-Diamino-6-(5-phospho-D-ribosylamino)pyrimidin-4(3H)-one + H2O <=> 5-Amino-6-(5'-phosphoribosylamino)uracil + Ammonia (R03459, EC 3.5.4.26). Catalysed by diaminohydroxyphosphoribosylaminopyrimidine deaminase / 5-amino-6-(5-phosphoribosylamino)uracil reductase: ribD (M1L26_000015).
Step 3: 5-Amino-6-(5'-phosphoribosylamino)uracil => 5-Amino-6-(5'-phospho-D-ribitylamino)uracil. 5-Amino-6-(5'-phospho-D-ribitylamino)uracil + NADP+ <=> 5-Amino-6-(5'-phosphoribosylamino)uracil + NADPH + H+ (R03458, EC 1.1.1.193). Catalysed by diaminohydroxyphosphoribosylaminopyrimidine deaminase / 5-amino-6-(5-phosphoribosylamino)uracil reductase: ribD.
Step 4: 5-Amino-6-(5'-phospho-D-ribitylamino)uracil => 5-Amino-6-(1-D-ribitylamino)uracil. Reaction R07280. No gene is listed for this step.
Step 5: New starting compound: D-Ribulose 5-phosphate => L-3,4-Dihydroxybutan-2-one 4-phosphate. D-Ribulose 5-phosphate <=> L-3,4-Dihydroxybutan-2-one 4-phosphate + Formate (R07281, EC 4.1.99.12). Catalysed by 3,4-dihydroxy 2-butanone 4-phosphate synthase: ribB (M1L26_000374).
Step 6: 5-Amino-6-(1-D-ribitylamino)uracil + L-3,4-Dihydroxybutan-2-one 4-phosphate => 6,7-Dimethyl-8-(D-ribityl)lumazine. 5-Amino-6-(1-D-ribitylamino)uracil + L-3,4-Dihydroxybutan-2-one 4-phosphate <=> 6,7-Dimethyl-8-(D-ribityl)lumazine + 2 H2O + Orthophosphate (R04457, EC 2.5.1.78). Catalysed by 6,7-dimethyl-8-ribityllumazine synthase: M1L26_000683.
Step 7: 6,7-Dimethyl-8-(D-ribityl)lumazine => Riboflavin. 2 6,7-Dimethyl-8-(D-ribityl)lumazine <=> Riboflavin + 5-Amino-6-(1-D-ribitylamino)uracil (R00066, EC 2.5.1.9). Catalysed by riboflavin synthase: M1L26_000308.
Step 8: Riboflavin => FMN. ATP + Riboflavin <=> ADP + FMN (R00549, EC 2.7.1.26). Catalysed by riboflavin kinase / FMN adenylyltransferase: ribF (M1L26_000763).
Step 9: FMN => FAD. ATP + FMN <=> Diphosphate + FAD (R00161, EC 2.7.7.2). Catalysed by riboflavin kinase / FMN adenylyltransferase: ribF.

[Heme biosynthesis, plants and bacteria, glutamate => heme (module M00121, partly present)]
Step 1: L-Glutamate => L-Glutamyl-tRNA(Glu). tRNA(Glu) + L-Glutamate + ATP <=> L-Glutamyl-tRNA(Glu) + Diphosphate + AMP (R05578, EC 6.1.1.17). Catalysed by glutamyl-tRNA synthetase: M1L26_000538, M1L26_000941.
Step 2: L-Glutamyl-tRNA(Glu) => (S)-4-Amino-5-oxopentanoate. Reaction R04109. No gene is listed for this step.
Step 3: (S)-4-Amino-5-oxopentanoate => 5-Aminolevulinate. Reaction R02272. No gene is listed for this step.
Step 4: 5-Aminolevulinate => Porphobilinogen. 2 5-Aminolevulinate <=> Porphobilinogen + 2 H2O (R00036, EC 4.2.1.24). Catalysed by porphobilinogen synthase: hemB (M1L26_000279).
Step 5: Porphobilinogen => Hydroxymethylbilane. 4 Porphobilinogen + H2O <=> Hydroxymethylbilane + 4 Ammonia (R00084, EC 2.5.1.61). Catalysed by hydroxymethylbilane synthase: hemC (M1L26_000759).
Step 6: Hydroxymethylbilane => Uroporphyrinogen III. Hydroxymethylbilane <=> Uroporphyrinogen III + H2O (R03165, EC 4.2.1.75). Catalysed by uroporphyrinogen-III synthase: M1L26_000303.
Step 7: Uroporphyrinogen III => Coproporphyrinogen III. Uroporphyrinogen III <=> Coproporphyrinogen III + 4 CO2 (R03197, EC 4.1.1.37). Catalysed by uroporphyrinogen decarboxylase: hemE (M1L26_000001).
Step 8: Coproporphyrinogen III => Protoporphyrinogen IX. Coproporphyrinogen III + Oxygen <=> Protoporphyrinogen IX + 2 CO2 + 2 H2O (R03220, EC 1.3.3.3). Catalysed by coproporphyrinogen III oxidase: hemF (M1L26_000821).
Step 9: Protoporphyrinogen IX => Protoporphyrin. Protoporphyrinogen IX + 3 Acceptor <=> Protoporphyrin + 3 Reduced acceptor (R12605, EC 1.3.99.-). Catalysed by protoporphyrinogen IX oxidase: hemJ (M1L26_000639).
Step 10: Protoporphyrin => Heme. Protoporphyrin + Fe2+ <=> Heme + 2 H+ (R00310, EC 4.98.1.1). Catalysed by protoporphyrin/coproporphyrin ferrochelatase: hemH (M1L26_001092).

[Pimeloyl-ACP biosynthesis, BioC-BioH pathway, malonyl-ACP => pimeloyl-ACP (module M00572, partly present)]
Step 1: Malonyl-[acyl-carrier protein] => Malonyl-[acp] methyl ester. Reaction R09543. No gene is listed for this step.
Step 2: Malonyl-[acp] methyl ester => 3-Ketoglutaryl-[acp] methyl ester. Malonyl-[acp] methyl ester + Malonyl-[acyl-carrier protein] <=> 3-Ketoglutaryl-[acp] methyl ester + CO2 + Acyl-carrier protein (R10115, EC 2.3.1.179). Catalysed by 3-oxoacyl-[acyl-carrier-protein] synthase II: fabF (M1L26_001100).
Step 3: 3-Ketoglutaryl-[acp] methyl ester => 3-Hydroxyglutaryl-[acp] methyl ester. 3-Ketoglutaryl-[acp] methyl ester + NADPH + H+ <=> 3-Hydroxyglutaryl-[acp] methyl ester + NADP+ (R10116, EC 1.1.1.100). Catalysed by 3-oxoacyl-[acyl-carrier protein] reductase: fabG (M1L26_000377).
Step 4: 3-Hydroxyglutaryl-[acp] methyl ester => Enoylglutaryl-[acp] methyl ester. 3-Hydroxyglutaryl-[acp] methyl ester <=> Enoylglutaryl-[acp] methyl ester + H2O (R10117, EC 4.2.1.59). Catalysed by 3-hydroxyacyl-[acyl-carrier-protein] dehydratase: fabZ (M1L26_000164).
Step 5: Enoylglutaryl-[acp] methyl ester => Glutaryl-[acp] methyl ester. Enoylglutaryl-[acp] methyl ester + NADPH + H+ <=> Glutaryl-[acp] methyl ester + NADP+ (R10118, EC 1.3.1.10). Catalysed by enoyl-[acyl-carrier protein] reductase I: M1L26_000623.
Step 6: Glutaryl-[acp] methyl ester => 3-Ketopimeloyl-[acp] methyl ester. Glutaryl-[acp] methyl ester + Malonyl-[acyl-carrier protein] <=> 3-Ketopimeloyl-[acp] methyl ester + CO2 + Acyl-carrier protein (R10119, EC 2.3.1.179). Catalysed by 3-oxoacyl-[acyl-carrier-protein] synthase II: fabF.
Step 7: 3-Ketopimeloyl-[acp] methyl ester => 3-Hydroxypimeloyl-[acp] methyl ester. 3-Ketopimeloyl-[acp] methyl ester + NADPH + H+ <=> 3-Hydroxypimeloyl-[acp] methyl ester + NADP+ (R10120, EC 1.1.1.100). Catalysed by 3-oxoacyl-[acyl-carrier protein] reductase: fabG.
Step 8: 3-Hydroxypimeloyl-[acp] methyl ester => Enoylpimeloyl-[acp] methyl ester. 3-Hydroxypimeloyl-[acp] methyl ester <=> Enoylpimeloyl-[acp] methyl ester + H2O (R10121, EC 4.2.1.59). Catalysed by 3-hydroxyacyl-[acyl-carrier-protein] dehydratase: fabZ.
Step 9: Enoylpimeloyl-[acp] methyl ester => Pimeloyl-[acyl-carrier protein] methyl ester. Enoylpimeloyl-[acp] methyl ester + NADPH + H+ <=> Pimeloyl-[acyl-carrier protein] methyl ester + NADP+ (R10122, EC 1.3.1.10). Catalysed by enoyl-[acyl-carrier protein] reductase I: M1L26_000623.
Step 10: Pimeloyl-[acyl-carrier protein] methyl ester => Pimeloyl-[acyl-carrier protein]. Reaction R09725. No gene is listed for this step.

[Ubiquinone biosynthesis, prokaryotes, chorismate (+ polyprenyl-PP) => ubiquinol (module M00117, partly present)]
Step 1: Chorismate <=> 4-Hydroxybenzoate. Reaction R01302. No gene is listed for this step.
Step 2: 4-Hydroxybenzoate + all-trans-Polyprenyl diphosphate => 4-Hydroxy-3-polyprenylbenzoate. all-trans-Polyprenyl diphosphate + 4-Hydroxybenzoate <=> 4-Hydroxy-3-polyprenylbenzoate + Diphosphate (R05000, EC 2.5.1.39). Catalysed by 4-hydroxybenzoate polyprenyltransferase: ubiA (M1L26_000694).
Step 3: 4-Hydroxy-3-polyprenylbenzoate => 2-Polyprenylphenol. 2-Polyprenylphenol + CO2 <=> 4-Hydroxy-3-polyprenylbenzoate (R04985, EC 4.1.1.98). Catalysed by 4-hydroxy-3-polyprenylbenzoate decarboxylase: M1L26_001031; flavin prenyltransferase: M1L26_001086.
Step 4: 2-Polyprenylphenol => 2-Polyprenyl-6-hydroxyphenol. Reaction R08768. No gene is listed for this step.
Step 5: 2-Polyprenyl-6-hydroxyphenol => 2-Polyprenyl-6-methoxyphenol. 2-Polyprenyl-6-hydroxyphenol + S-Adenosyl-L-methionine <=> 2-Polyprenyl-6-methoxyphenol + S-Adenosyl-L-homocysteine (R08769, EC 2.1.1.222). Catalysed by 2-polyprenyl-6-hydroxyphenyl methylase / 3-demethylubiquinone-9 3-methyltransferase: ubiG (M1L26_000551).
Step 6: 2-Polyprenyl-6-methoxyphenol => 2-Methoxy-6-all-trans-polyprenyl-1,4-benzoquinol. 2-Polyprenyl-6-methoxyphenol + Oxygen <=> 2-Methoxy-6-all-trans-polyprenyl-1,4-benzoquinol + H2O (R12658, EC 1.14.13.-). Catalysed by 2-octaprenyl-6-methoxyphenol hydroxylase: ubiH (M1L26_000453).
Step 7: 2-Methoxy-6-all-trans-polyprenyl-1,4-benzoquinol => 5-Methoxy-2-methyl-3-(all-trans-polyprenyl)benzene-1,4-diol. S-Adenosyl-L-methionine + 2-Methoxy-6-all-trans-polyprenyl-1,4-benzoquinol <=> S-Adenosyl-L-homocysteine + 5-Methoxy-2-methyl-3-(all-trans-polyprenyl)benzene-1,4-diol (R09737, EC 2.1.1.201). Catalysed by demethylmenaquinone methyltransferase / 2-methoxy-6-polyprenyl-1,4-benzoquinol methylase: ubiE (M1L26_000396).
Step 8: 5-Methoxy-2-methyl-3-(all-trans-polyprenyl)benzene-1,4-diol => 3-Demethylubiquinol. 5-Methoxy-2-methyl-3-(all-trans-polyprenyl)benzene-1,4-diol + Reduced acceptor + Oxygen <=> 3-Demethylubiquinol + Acceptor + H2O (R12067, EC 1.14.99.60). Catalysed by 3-demethoxyubiquinol 3-hydroxylase: M1L26_000088.
Step 9: 3-Demethylubiquinol => Ubiquinol. S-Adenosyl-L-methionine + 3-Demethylubiquinol <=> S-Adenosyl-L-homocysteine + Ubiquinol (R12657, EC 2.1.1.64). Catalysed by 2-polyprenyl-6-hydroxyphenyl methylase / 3-demethylubiquinone-9 3-methyltransferase: ubiG.

[Tetrahydrofolate biosynthesis, mediated by ribA and trpF, GTP => THF (module M00840, partly present)]
Step 1: GTP => 2,5-Diamino-6-(5-phospho-D-ribosylamino)pyrimidin-4(3H)-one. Reaction R00425 (M1L26_000427), as in step 1 of module M00125.
Step 2: 2,5-Diamino-6-(5-phospho-D-ribosylamino)pyrimidin-4(3H)-one => Dihydroneopterin phosphate. Reaction R11072. No gene is listed for this step.
Step 3: Dihydroneopterin phosphate => 7,8-Dihydroneopterin. Reaction R04621. No gene is listed for this step.
Step 4: 7,8-Dihydroneopterin => 6-(Hydroxymethyl)-7,8-dihydropterin. 7,8-Dihydroneopterin <=> Glycolaldehyde + 6-(Hydroxymethyl)-7,8-dihydropterin (R03504, EC 4.1.2.25). Catalysed by 7,8-dihydroneopterin aldolase/epimerase/oxygenase: M1L26_000882.
Step 5: 6-(Hydroxymethyl)-7,8-dihydropterin => 6-Hydroxymethyl-7,8-dihydropterin diphosphate. ATP + 6-(Hydroxymethyl)-7,8-dihydropterin <=> AMP + 6-Hydroxymethyl-7,8-dihydropterin diphosphate (R03503, EC 2.7.6.3). Catalysed by 2-amino-4-hydroxy-6-hydroxymethyldihydropteridine diphosphokinase / dihydropteroate synthase: folP (M1L26_000883).
Step 6: From the product of step 4: 6-(Hydroxymethyl)-7,8-dihydropterin => Dihydropteroate. 6-(Hydroxymethyl)-7,8-dihydropterin + 4-Aminobenzoate <=> Dihydropteroate + H2O (R03066, EC 2.5.1.15). Catalysed by 2-amino-4-hydroxy-6-hydroxymethyldihydropteridine diphosphokinase / dihydropteroate synthase: folP.
Step 7: From the product of step 5: 6-Hydroxymethyl-7,8-dihydropterin diphosphate => Dihydropteroate. 6-Hydroxymethyl-7,8-dihydropterin diphosphate + 4-Aminobenzoate <=> Diphosphate + Dihydropteroate (R03067, EC 2.5.1.15). Catalysed by 2-amino-4-hydroxy-6-hydroxymethyldihydropteridine diphosphokinase / dihydropteroate synthase: folP.
Step 8: Dihydropteroate => Dihydrofolate. ATP + Dihydropteroate + L-Glutamate <=> ADP + Orthophosphate + Dihydrofolate (R02237, EC 6.3.2.12, 6.3.2.17). Catalysed by dihydrofolate synthase / folylpolyglutamate synthase: M1L26_000115.
Step 9: Dihydrofolate <=> Tetrahydrofolate. Tetrahydrofolate + NAD+ <=> Dihydrofolate + NADH + H+ (R00936, EC 1.5.1.3). Catalysed by dihydrofolate reductase: M1L26_000884. Alternatively: Tetrahydrofolate + NADP+ <=> Dihydrofolate + NADPH + H+ (R00939, EC 1.5.1.3). Catalysed by dihydrofolate reductase: M1L26_000884.

[De novo pyrimidine biosynthesis, glutamine (+ PRPP) => UMP (module M00051, partly present)]
Step 1: L-Glutamine => Carbamoyl phosphate. 2 ATP + L-Glutamine + HCO3- + H2O <=> 2 ADP + Orthophosphate + L-Glutamate + Carbamoyl phosphate (R00575, EC 6.3.5.5). Catalysed by carbamoyl-phosphate synthase large subunit: carB (M1L26_000081); carbamoyl-phosphate synthase small subunit: carA (M1L26_000340).
Step 2: Carbamoyl phosphate => N-Carbamoyl-L-aspartate. Carbamoyl phosphate + L-Aspartate <=> Orthophosphate + N-Carbamoyl-L-aspartate (R01397, EC 2.1.3.2). Catalysed by aspartate carbamoyltransferase catalytic subunit: M1L26_000976.
Step 3: N-Carbamoyl-L-aspartate => (S)-Dihydroorotate. (S)-Dihydroorotate + H2O <=> N-Carbamoyl-L-aspartate (R01993, EC 3.5.2.3). Catalysed by dihydroorotase: M1L26_000487.
Step 4: (S)-Dihydroorotate => Orotate. (S)-Dihydroorotate + Quinone <=> Orotate + Hydroquinone (R01868, EC 1.3.5.2). Catalysed by dihydroorotate dehydrogenase: M1L26_000265.
Step 5: Orotate + 5-Phospho-alpha-D-ribose 1-diphosphate => Orotidine 5'-phosphate. Orotidine 5'-phosphate + Diphosphate <=> Orotate + 5-Phospho-alpha-D-ribose 1-diphosphate (R01870, EC 2.4.2.10). Catalysed by orotate phosphoribosyltransferase: pyrE (M1L26_000756).
Step 6: Orotidine 5'-phosphate => UMP. Orotidine 5'-phosphate <=> UMP + CO2 (R00965, EC 4.1.1.23). Catalysed by orotidine-5'-phosphate decarboxylase: pyrF (M1L26_000520).

[C1-unit interconversion, prokaryotes (module M00140, partly present)]
Step 1: Tetrahydrofolate => 5,10-Methylenetetrahydrofolate. 5,10-Methylenetetrahydrofolate + Glycine + H2O <=> Tetrahydrofolate + L-Serine (R00945, EC 2.1.2.1). Catalysed by glycine hydroxymethyltransferase: M1L26_000006.
Step 2: 5,10-Methylenetetrahydrofolate <=> 5,10-Methenyltetrahydrofolate. 5,10-Methylenetetrahydrofolate + NADP+ <=> 5,10-Methenyltetrahydrofolate + NADPH (R01220, EC 1.5.1.5). Catalysed by methylenetetrahydrofolate dehydrogenase (NADP+) / methenyltetrahydrofolate cyclohydrolase: folD (M1L26_001085).
Step 3: 5,10-Methenyltetrahydrofolate <=> 10-Formyltetrahydrofolate. 5,10-Methenyltetrahydrofolate + H2O <=> 10-Formyltetrahydrofolate + H+ (R01655, EC 3.5.4.9). Catalysed by methylenetetrahydrofolate dehydrogenase (NADP+) / methenyltetrahydrofolate cyclohydrolase: folD.
Step 4: 10-Formyltetrahydrofolate => Tetrahydrofolate. Reaction R00943. No gene is listed for this step.

[Further reactions]
* Demethylmenaquinol => Menaquinol. Demethylmenaquinol + S-Adenosyl-L-methionine <=> Menaquinol + S-Adenosyl-L-homocysteine (R09736, EC 2.1.1.163). Catalysed by demethylmenaquinone methyltransferase / 2-methoxy-6-polyprenyl-1,4-benzoquinol methylase: ubiE.
* Coproporphyrin III => Fe-coproporphyrin III. Fe-coproporphyrin III + 2 H+ <=> Coproporphyrin III + Fe2+ (R11329, EC 4.99.1.9). Catalysed by protoporphyrin/coproporphyrin ferrochelatase: hemH.
* Glycine => 5-Aminolevulinate. Succinyl-CoA + Glycine <=> 5-Aminolevulinate + CoA + CO2 (R00830, EC 2.3.1.37). Catalysed by 5-aminolevulinate synthase: hemA (M1L26_001128).
* UDP-glucose => UDP-glucuronate. UDP-glucose + H2O + 2 NAD+ <=> UDP-glucuronate + 2 NADH + 2 H+ (R00286, EC 1.1.1.22). Catalysed by UDPglucose 6-dehydrogenase: M1L26_000214.
* 3-Amino-2-oxopropyl phosphate => Pyridoxine phosphate. 3-Amino-2-oxopropyl phosphate + 1-Deoxy-D-xylulose 5-phosphate <=> Pyridoxine phosphate + Orthophosphate + 2 H2O (R05838, EC 2.6.99.2). Catalysed by pyridoxine 5-phosphate synthase: M1L26_000943.
* Pyridoxine phosphate => Pyridoxal phosphate. Pyridoxine phosphate + Oxygen <=> Hydrogen peroxide + Pyridoxal phosphate (R00278, EC 1.4.3.5). Catalysed by pyridoxamine 5'-phosphate oxidase: pdxH (M1L26_000145).
* Pantetheine 4'-phosphate => Dephospho-CoA. ATP + Pantetheine 4'-phosphate <=> Diphosphate + Dephospho-CoA (R03035, EC 2.7.7.3). Catalysed by pantetheine-phosphate adenylyltransferase: coaD (M1L26_000612).
* Thiamine => Thiamin diphosphate. ATP + Thiamine <=> AMP + Thiamin diphosphate (R00619, EC 2.7.6.2). Catalysed by thiamine pyrophosphokinase: M1L26_000392.
* Dephospho-CoA => CoA. ATP + Dephospho-CoA <=> ADP + CoA (R00130, EC 2.7.1.24). Catalysed by dephospho-CoA kinase: coaE (M1L26_000485).
* Heme => Heme O. Heme + H2O + trans,trans-Farnesyl diphosphate <=> Heme O + Diphosphate (R07411, EC 2.5.1.141). Catalysed by heme o synthase: M1L26_000643.
* Heme O => Heme A. Heme O + H2O + 2 Acceptor <=> Heme A + 2 Reduced acceptor (R07412, EC 1.17.99.9). Catalysed by heme a synthase: M1L26_000938.
* NAD+ => NADP+. ATP + NAD+ <=> ADP + NADP+ (R00104, EC 2.7.1.23). Catalysed by NAD+ kinase: M1L26_000973.
* Dihydrofolate <=> Folate. Dihydrofolate + NAD+ <=> Folate + NADH + H+ (R02235, EC 1.5.1.3). Catalysed by dihydrofolate reductase: M1L26_000884.
* Folate => Tetrahydrofolate. Tetrahydrofolate + 2 NAD+ <=> Folate + 2 NADH + 2 H+ (R00937, EC 1.5.1.3). Catalysed by dihydrofolate reductase: M1L26_000884.
* Tetrahydrofolate <=> THF-L-glutamate. ATP + Tetrahydrofolate + L-Glutamate <=> ADP + Orthophosphate + THF-L-glutamate (R00942, EC 6.3.2.17). Catalysed by dihydrofolate synthase / folylpolyglutamate synthase: M1L26_000115.
* Folate => Tetrahydrofolate. Tetrahydrofolate + 2 NADP+ <=> Folate + 2 NADPH + 2 H+ (R00940, EC 1.5.1.3). Catalysed by dihydrofolate reductase: M1L26_000884.
* Dihydrofolate <=> Folate. Dihydrofolate + NADP+ <=> Folate + NADPH + H+ (R02236, EC 1.5.1.3). Catalysed by dihydrofolate reductase: M1L26_000884.
* Thiamine => 5-(2-Hydroxyethyl)-4-methylthiazole + 4-Amino-5-hydroxymethyl-2-methylpyrimidine. Thiamine + H2O <=> 4-Amino-5-hydroxymethyl-2-methylpyrimidine + 5-(2-Hydroxyethyl)-4-methylthiazole + H+ (R02133, EC 3.5.99.2). Catalysed by thiaminase (transcriptional activator TenA): M1L26_000321.
* Enzyme N6-(dihydrolipoyl)lysine <=> Enzyme N6-(lipoyl)lysine. Enzyme N6-(dihydrolipoyl)lysine + NAD+ <=> Enzyme N6-(lipoyl)lysine + NADH + H+ (R07618, EC 1.8.1.4). Catalysed by dihydrolipoyl dehydrogenase: lpdA (M1L26_000066), lpdA (M1L26_000635).
* L-Methionine => S-Adenosyl-L-methionine. Orthophosphate + Diphosphate + S-Adenosyl-L-methionine <=> ATP + L-Methionine + H2O (R00177, EC 2.5.1.6). Catalysed by S-adenosylmethionine synthetase: metK (M1L26_000320).
* L-Cysteine => [Enzyme]-S-sulfanylcysteine. [Enzyme]-cysteine + L-Cysteine <=> [Enzyme]-S-sulfanylcysteine + L-Alanine (R07460, EC 2.8.1.7). Catalysed by cysteine desulfurase: M1L26_000020, M1L26_001235.
* 7,8-Dihydrobiopterin => Tetrahydrobiopterin. Tetrahydrobiopterin + NADP+ <=> 7,8-Dihydrobiopterin + NADPH + H+ (R11765, EC 1.5.1.3). Catalysed by dihydrofolate reductase: M1L26_000884.
* THF-polyglutamate <=> THF-polyglutamate. ATP + THF-polyglutamate(n) + L-Glutamate <=> ADP + Orthophosphate + THF-polyglutamate(n+1) (R04241, EC 6.3.2.17). Catalysed by dihydrofolate synthase / folylpolyglutamate synthase: M1L26_000115.

[Modules complete in this genome]
* Adenine ribonucleotide biosynthesis, IMP => ADP,ATP (M00049)
* Pyrimidine ribonucleotide biosynthesis, UMP => UDP/UTP,CDP/CTP (M00052)
* Glutathione biosynthesis, glutamate => glutathione (M00118)
* Lipoic acid biosynthesis, plants and bacteria, octanoyl-ACP => dihydrolipoyl-E2/H (M00881)
